A KEGG organism pathway
Organism: Burkholderia thailandensis MSMB121 (Prokaryotes > Bacteria > Betaproteobacteria > Burkholderia)
Derived from the reference map by orthology, which does not show that the pathway is active here.

[Reactions]
Daidzin => Daidzein. Daidzin + H2O <=> Daidzein + beta-D-Glucose (R13051, EC 3.2.1.21). Catalysed by beta-glucosidase: BTI_2809, BTI_4130.
Genistin => Genistein. Genistin + H2O <=> Genistein + beta-D-Glucose (R13052, EC 3.2.1.21). Catalysed by beta-glucosidase: BTI_2809, BTI_4130.
Isoquercitrin => Quercetin. Isoquercitrin + H2O <=> Quercetin + beta-D-Glucose (R13065, EC 3.2.1.21). Catalysed by beta-glucosidase: BTI_2809, BTI_4130.
Naringenin 7-O-beta-D-glucoside => Naringenin. Naringenin 7-O-beta-D-glucoside + H2O <=> Naringenin + beta-D-Glucose (R13081, EC 3.2.1.21). Catalysed by beta-glucosidase: BTI_2809, BTI_4130.

The pathway described above: Degradation of flavonoids - Burkholderia thailandensis MSMB121
KEGG pathway btd00946
Class: Metabolism > Biosynthesis of other secondary metabolites
